AGORA2 Campylobacter jejuni subsp jejuni 2008 831: Pentose phosphate pathway
Organism: Campylobacter jejuni subsp jejuni 2008 831
9 reactions and 11 genes.

1. gluconate 2-dehydrogenase (acceptor), EC 1.1.99.3
   FAD + D-gluconate -> 2-Dehydro-D-gluconate + FADH2  (cytosol)
   Genes: CJE161_RS03005

2. Sedoheptulose 1,7-bisphosphate D-glyceraldehyde-3-phosphate-lyase, EC 4.1.2.13
   Sedoheptulose 1,7-bisphosphate <-> Dihydroxyacetone phosphate + D-Erythrose 4-phosphate  (cytosol)
   Genes: CJE161_RS02225

3. Transaldolase, EC 2.2.1.2
   Glyceraldehyde 3-phosphate + Sedoheptulose 7-phosphate <-> D-Erythrose 4-phosphate + D-Fructose 6-phosphate  (cytosol)
   Genes: 889255.3.397_41.peg

4. Transketolase, EC 2.2.1.1
   D-Erythrose 4-phosphate + D-xylulose 5-phosphate(2-) <-> D-Fructose 6-phosphate + Glyceraldehyde 3-phosphate  (cytosol)
   Genes: 889255.3.709_42.peg

5. D-xylulose-5-phosphate:thiamin diphosphate glycolaldehydetransferase
   H+ + Thiamine diphosphate + D-xylulose 5-phosphate(2-) <-> alpha,beta-Dihydroxyethyl-ThDP + Glyceraldehyde 3-phosphate  (cytosol)
   Genes: WP_002858717.1

6. Transketolase, EC 2.2.1.1
   alpha-D-Ribose 5-phosphate + D-xylulose 5-phosphate(2-) <-> Glyceraldehyde 3-phosphate + Sedoheptulose 7-phosphate  (cytosol)
   Genes: 889255.3.709_42.peg

7. Phosphoribosylpyrophosphate Synthetase, EC 2.7.6.1
   ATP + alpha-D-Ribose 5-phosphate <-> AMP + H+ + 5-Phospho-alpha-D-ribose 1-diphosphate  (cytosol)
   Genes: CJE161_RS01485 or WP_002853293.1

8. Ribose-5-Phosphate Isomerase, EC 5.3.1.6
   alpha-D-Ribose 5-phosphate <-> D-ribulose 5-phosphate(2-)  (cytosol)
   Genes: CJE161_RS01300 or WP_002853308.1

9. Ribulose 5-Phosphate 3-Epimerase, EC 5.1.3.1
   D-ribulose 5-phosphate(2-) <-> D-xylulose 5-phosphate(2-)  (cytosol)
   Genes: CJE161_RS06125 or WP_002858571.1

Genes: CJE161_RS03005, CJE161_RS02225, CJE161_RS01485, WP_002853293.1, CJE161_RS06125, WP_002858571.1, CJE161_RS01300, WP_002853308.1, 889255.3.397_41.peg, WP_002858717.1, 889255.3.709_42.peg